# Bacterial chemotaxis - Sphingopyxis sp. 113P3
KEGG pathway sphp02030
Organism: Sphingopyxis sp. 113P3 (Prokaryotes > Bacteria > Alphaproteobacteria > Sphingopyxis)
Genes are placed on KEGG's reference pathway by orthology. The organism may not use every step.
Class: Cellular Processes > Cell motility

Interactions and regulation (reference wiring, genes placed by orthology):
  LH20_07050 [cheA] activates LH20_07060 [cheY] and LH20_07065 [cheB]/LH20_22410 [cheB] by phosphorylation.
  LH20_07065 [cheB]/LH20_22410 [cheB] activates and inhibits LH20_15075 [mcp] by demethylation.
  LH20_15075 [mcp] activates the complex of LH20_07055 [cheW] + LH20_07050 [cheA].
  LH20_07060 [cheY] acts indirectly on the complex of LH20_18885 [fliN] + LH20_18880 [fliM] + LH20_18850 [fliG].
  The complex of LH20_18885 [fliN] + LH20_18880 [fliM] + LH20_18850 [fliG] acts indirectly on the complex of LH20_18935 [motA] + LH20_18930 [motB].
  LH20_07070 [cheR]/LH20_22405 [cheR] activates and inhibits LH20_15075 [mcp] by methylation.
  LH20_18885 [fliN] inhibits LH20_07060 [cheY] by dephosphorylation.

Genes:
  LH20_15075: chemotaxis protein [K03406]
  LH20_07050: histidine kinase [K03407; EC 2.7.13.3]
  LH20_07055: chemotaxis protein CheW [K03408]
  LH20_07060: chemotaxis protein CheY [K03413]
  LH20_07065: response regulator receiver protein [K03412; EC 3.1.1.61, 3.5.1.44]
  LH20_22410: chemotaxis protein CheB [K03412; EC 3.1.1.61, 3.5.1.44]
  LH20_07070: protein-glutamate O-methyltransferase [K00575; EC 2.1.1.80]
  LH20_22405: chemotaxis protein CheR [K00575; EC 2.1.1.80]
  LH20_18850: ABC transporter [K02410]
  LH20_18880: surface presentation of antigens (SPOA) protein [K02416]
  LH20_18885: flagellar motor switch protein FliN [K02417]
  LH20_18935: flagellar motor protein MotA [K02556]
  LH20_18930: flagellar motor protein MotB [K02557]
